357244.4 (emmamglass/PATHGENN): D-Glutamine and D-glutamate metabolism
Organism: Orientia tsutsugamushi str. Boryong
3 reactions and 3 genes.
The model file names no subsystems; reactions are grouped by the subsystem or pathway that their identifiers have in BiGG, VMH, KEGG or MetaCyc, so a group may be only a fragment of its pathway.
The model names genes by KEGG entries, such as fto:X557_09730. These are probably homologs, not this organism's own genes.

1. D-Glutamine amidohydrolase, EC 3.5.1.2, 3.5.1.35, 3.5.1.38
   D-Glutamine + H2O => NH3 + D-Glutamate  (cytosol)
   Genes: fto:X557_09730

2. UDP-N-acetylmuramoyl-L-alanine:D-glutamate ligase(ADP-forming), EC 6.3.2.9
   UDP-N-acetylmuramoyl-L-alanine + ATP + D-Glutamate => UDP-N-acetylmuramoyl-L-alanyl-D-glutamate + ADP + Phosphate + H+  (cytosol)
   Genes: ots:OTBS_1528

3. UDP-N-acetylmuramate:L-alanine ligase (ADP-forming), EC 6.3.2.8
   ATP + L-Alanine + UDP-MurNAc => UDP-N-acetylmuramoyl-L-alanine + ADP + Phosphate + H+  (cytosol)
   Genes: ots:OTBS_0600

Genes: fto:X557_09730, ots:OTBS_0600, ots:OTBS_1528